Transport reactions in Homo sapiens (part 2 of 21)
Subsystem of blankName (saracardoso/Metabolic_Models), a genome-scale metabolic model of Homo sapiens. It holds 4034 reactions and 586 genes.

168. Acetoacetate Intracellular Transport Unknown Mechanism (MAR00056), EC 2.3.1.16
   acetoacetate [cytosol] ⇌ acetoacetate [peroxisome]

169. MAR06019
   butyrate [cytosol] + pyruvate [extracellular] → butyrate [extracellular] + pyruvate [cytosol]
   Genes: SLC16A8 or SLC16A6 or SLC16A7 or SLC16A3 or SLC16A1 or SLC16A4 or SLC16A5
   Evidence: PMID 12739169 Closed in the default model.

170. MAR00155
   butyrate [extracellular] → butyrate [cytosol]
   Genes: SLC27A6 or FABP3 or SLC27A1 or CD36 or SLC27A3 or FABP2 or FABP1 or FABP7 or FABP5 or SLC27A4 or FABP6 or FABP4 or FABP12 or FABP9 Closed in the default model.

171. MAR06039
   butyrate [cytosol] + formate [extracellular] → butyrate [extracellular] + formate [cytosol]
   Genes: SLC16A8 or SLC16A6 or SLC16A7 or SLC16A3 or SLC16A1 or SLC16A4 or SLC16A5
   Evidence: PMID 12739169 Closed in the default model.

172. MAR06012
   2-hydroxybutyrate [cytosol] + butyrate [extracellular] → 2-hydroxybutyrate [extracellular] + butyrate [cytosol]
   Genes: SLC16A8 or SLC16A6 or SLC16A7 or SLC16A3 or SLC16A1 or SLC16A4 or SLC16A5
   Evidence: PMID 12739169 Closed in the default model.

173. MAR06043
   butyrate [cytosol] + propanoate [extracellular] → butyrate [extracellular] + propanoate [cytosol]
   Genes: SLC16A8 or SLC16A6 or SLC16A7 or SLC16A3 or SLC16A1 or SLC16A4 or SLC16A5
   Evidence: PMID 12739169 Closed in the default model.

174. MAR06027
   AKG [cytosol] + butyrate [extracellular] → AKG [extracellular] + butyrate [cytosol]
   Genes: SLC16A8 or SLC16A6 or SLC16A7 or SLC16A3 or SLC16A1 or SLC16A4 or SLC16A5
   Evidence: PMID 12739169 Closed in the default model.

175. MAR05992
   AKG [extracellular] + 3 Na+ [extracellular] → AKG [cytosol] + 3 Na+ [cytosol]
   Genes: SLC13A3
   Evidence: PMID 12739168, 12915942 Closed in the default model.

176. MAR06023
   AKG [cytosol] + formate [extracellular] → AKG [extracellular] + formate [cytosol]
   Genes: SLC16A8 or SLC16A6 or SLC16A7 or SLC16A3 or SLC16A1 or SLC16A4 or SLC16A5
   Evidence: PMID 12739169 Closed in the default model.

177. MAR06029
   (R)-3-hydroxybutanoate [cytosol] + AKG [extracellular] → (R)-3-hydroxybutanoate [extracellular] + AKG [cytosol]
   Genes: SLC16A8 or SLC16A6 or SLC16A7 or SLC16A3 or SLC16A1 or SLC16A4 or SLC16A5
   Evidence: PMID 12739169 Closed in the default model.

178. MAR06024
   AKG [cytosol] + propanoate [extracellular] → AKG [extracellular] + propanoate [cytosol]
   Genes: SLC16A8 or SLC16A6 or SLC16A7 or SLC16A3 or SLC16A1 or SLC16A4 or SLC16A5
   Evidence: PMID 12739169 Closed in the default model.

179. MAR06030
   2-hydroxybutyrate [cytosol] + AKG [extracellular] → 2-hydroxybutyrate [extracellular] + AKG [cytosol]
   Genes: SLC16A8 or SLC16A6 or SLC16A7 or SLC16A3 or SLC16A1 or SLC16A4 or SLC16A5
   Evidence: PMID 12739169 Closed in the default model.

180. MAR06026
   AKG [cytosol] + L-lactate [extracellular] → AKG [extracellular] + L-lactate [cytosol]
   Genes: SLC16A8 or SLC16A6 or SLC16A7 or SLC16A3 or SLC16A1 or SLC16A4 or SLC16A5
   Evidence: PMID 12739169 Closed in the default model.

181. Transport of Kynurenic Acid (MAR09576)
   AKG [cytosol] + 4-hydroxy-2-quinolinecarboxylic acid [extracellular] ⇌ 4-hydroxy-2-quinolinecarboxylic acid [cytosol] + AKG [extracellular]
   Genes: SLC22A8 or SLC22A6

182. Transport of 2-Oxoadipate by Alpha-Ketoglutarate Antiport (MAR09967), EC 3.1.1.4
   2-oxoadipate [cytosol] + AKG [extracellular] → AKG [cytosol] + 2-oxoadipate [extracellular] Closed in the default model.

183. MAR06028
   AKG [cytosol] + retinoate [extracellular] → AKG [extracellular] + retinoate [cytosol]
   Genes: SLC16A8 or SLC16A6 or SLC16A7 or SLC16A3 or SLC16A1 or SLC16A4 or SLC16A5
   Evidence: PMID 12739169 Closed in the default model.

184. Transport of Homovanillate by Oat3 (MAR11223)
   AKG [extracellular] + homovanillate [cytosol] ⇌ AKG [cytosol] + homovanillate [extracellular]
   Genes: SLC22A8
   Evidence: PMID 11967025, 12679720, 21865262

185. MAR09623
   AKG [cytosol] + dehydroepiandrosterone sulfate [extracellular] → AKG [extracellular] + dehydroepiandrosterone sulfate [cytosol]
   Genes: SLC22A7 or SLC22A11 Closed in the default model.

186. Transport of 3-Hydroxy-Glutarate, Extracellular, Antiport (MAR11518)
   AKG [extracellular] + 3-Hydroxy-Glutarate [cytosol] ⇌ AKG [cytosol] + 3-Hydroxy-Glutarate [extracellular]
   Genes: SLC22A8

187. MAR09624
   AKG [cytosol] + estrone 3-sulfate [extracellular] → AKG [extracellular] + estrone 3-sulfate [cytosol]
   Genes: SLC22A7 or SLC22A11 Closed in the default model.

188. Transport of 2-Hydroxy-Glutarate, Extracellular, Antiport (MAR11731)
   AKG [extracellular] + 2-Hydroxy-Glutarate [cytosol] → AKG [cytosol] + 2-Hydroxy-Glutarate [extracellular]
   Genes: SLC22A8 Closed in the default model.

189. MAR04851
   AKG [cytosol] + succinate [mitochondria] ⇌ AKG [mitochondria] + succinate [cytosol]
   Genes: SLC25A10
   Evidence: PMID 14598172, 17173541, 18406340, 10585886, 4424886, 4441366, 5099217, 8329439

190. MAR04852
   AKG [cytosol] + malate [mitochondria] ⇌ AKG [mitochondria] + malate [cytosol]
   Genes: SLC25A11
   Evidence: PMID 14598172, 17173541, 18406340, 10585886, 4424886, 4441366, 5099217, 8329439

191. MAR06286
   AKG [mitochondria] + citrate [cytosol] + H+ [cytosol] → AKG [cytosol] + citrate [mitochondria] + H+ [mitochondria]
   Genes: SLC25A1
   Evidence: PMID 14598172

192. MAR06330
   AKG [cytosol] + Pi [mitochondria] → AKG [mitochondria] + Pi [cytosol]
   Genes: SLC25A10
   Evidence: PMID 14598172, 10585886, 4424886, 4441366, 5099217, 8329439

193. MAR06289
   AKG [mitochondria] + H+ [cytosol] + isocitrate [cytosol] → AKG [cytosol] + H+ [mitochondria] + isocitrate [mitochondria]
   Genes: SLC25A1
   Evidence: PMID 14598172

194. MAR00713
   AKG [cytosol] + isocitrate [peroxisome] → AKG [peroxisome] + isocitrate [cytosol]
   Genes: HIF1A
   Evidence: PMID 16919238, 14598172, 18406340, 8132483, 16919238, 17173541

195. MAR04972
   citrate [cytosol] + isocitrate [mitochondria] ⇌ citrate [mitochondria] + isocitrate [cytosol]
   Genes: SLC25A1
   Evidence: PMID 14598172

196. MAR04964
   citrate [mitochondria] + H+ [mitochondria] + malate [cytosol] → citrate [cytosol] + H+ [cytosol] + malate [mitochondria]
   Genes: SLC25A1
   Evidence: PMID 14598172, 18406340, 8132483, 16919238, 17173541

197. MAR04971
   citrate [mitochondria] + PEP [cytosol] ⇌ citrate [cytosol] + PEP [mitochondria]
   Genes: SLC25A1
   Evidence: PMID 14598172

198. MAR06276
   cis-aconitate [cytosol] + citrate [mitochondria] ⇌ cis-aconitate [mitochondria] + citrate [cytosol]
   Genes: SLC25A1
   Evidence: PMID 14598172

199. MAR06277
   cis-aconitate [cytosol] + isocitrate [mitochondria] ⇌ cis-aconitate [mitochondria] + isocitrate [cytosol]
   Genes: SLC25A1
   Evidence: PMID 14598172

200. MAR06298
   cis-aconitate [mitochondria] + PEP [cytosol] ⇌ cis-aconitate [cytosol] + PEP [mitochondria]
   Genes: SLC25A1
   Evidence: PMID 14598172

201. MAR06293
   AKG [mitochondria] + cis-aconitate [cytosol] + H+ [cytosol] → AKG [cytosol] + cis-aconitate [mitochondria] + H+ [mitochondria]
   Genes: SLC25A1
   Evidence: PMID 14598172

202. MAR07797
   AKG [cytosol] → AKG [peroxisome] Closed in the default model.

203. Mitochondrial Carrier (Mc) Tcdb:2.A.29.7.2 (MAR02303)
   AKG [cytosol] + isocitrate [mitochondria] ⇌ AKG [mitochondria] + isocitrate [cytosol]
   Genes: SLC25A1
   Evidence: PMID 14598172, 16919238, 17173541, 18406340, 8132483

204. Mitochondrial Carrier (Mc) Tcdb:2.A.29.7.2 (MAR02405)
   AKG [cytosol] + citrate [mitochondria] ⇌ AKG [mitochondria] + citrate [cytosol]
   Genes: SLC25A1
   Evidence: PMID 14598172, 16919238, 17173541, 18406340, 8132483

205. Mitochondrial Carrier (Mc) Tcdb:2.A.29.7.2 (MAR02416)
   AKG [cytosol] + cis-aconitate [mitochondria] ⇌ AKG [mitochondria] + cis-aconitate [cytosol]
   Genes: SLC25A1
   Evidence: PMID 14598172, 16919238, 17173541, 18406340, 8132483

206. MAR06294
   cis-aconitate [cytosol] + H+ [cytosol] + succinate [mitochondria] → cis-aconitate [mitochondria] + H+ [mitochondria] + succinate [cytosol]
   Genes: SLC25A1
   Evidence: PMID 14598172

207. Mitochondrial Carrier (Mc) Tcdb:2.A.29.7.2 (MAR02418)
   cis-aconitate [mitochondria] + succinate [cytosol] ⇌ cis-aconitate [cytosol] + succinate [mitochondria]
   Genes: SLC25A1
   Evidence: PMID 14598172, 16919238, 17173541, 18406340, 8132483

208. MAR06295
   cis-aconitate [cytosol] + H+ [cytosol] + malate [mitochondria] → cis-aconitate [mitochondria] + H+ [mitochondria] + malate [cytosol]
   Genes: SLC25A1
   Evidence: PMID 14598172

209. Mitochondrial Carrier (Mc) Tcdb:2.A.29.7.2 (MAR02420)
   cis-aconitate [mitochondria] + malate [cytosol] ⇌ cis-aconitate [cytosol] + malate [mitochondria]
   Genes: SLC25A1
   Evidence: PMID 14598172, 16919238, 17173541, 18406340, 8132483

210. MAR06296
   cis-aconitate [cytosol] + H+ [cytosol] + oxalate [mitochondria] → cis-aconitate [mitochondria] + H+ [mitochondria] + oxalate [cytosol]
   Genes: SLC25A1
   Evidence: PMID 14598172

211. Mitochondrial Carrier (Mc) Tcdb:2.A.29.7.2 (MAR02422)
   cis-aconitate [mitochondria] + oxalate [cytosol] ⇌ cis-aconitate [cytosol] + oxalate [mitochondria]
   Genes: SLC25A1
   Evidence: PMID 14598172, 16919238, 17173541, 18406340, 8132483

212. Transport of Cis-Aconitate, Extracellular (MAR09928)
   cis-aconitate [cytosol] + 3 Na+ [cytosol] → 3 Na+ [extracellular] + cis-aconitate [extracellular] Closed in the default model.

213. MAR06288
   citrate [cytosol] + H+ [cytosol] + oxalate [mitochondria] → citrate [mitochondria] + H+ [mitochondria] + oxalate [cytosol]
   Genes: SLC25A1
   Evidence: PMID 14598172

214. MAR04957
   citrate [mitochondria] → citrate [cytosol] Closed in the default model.

215. MAR06287
   citrate [cytosol] + H+ [cytosol] + succinate [mitochondria] → citrate [mitochondria] + H+ [mitochondria] + succinate [cytosol]
   Genes: SLC25A1
   Evidence: PMID 14598172

216. Citrate Transport, Mitochondrial (MAR00125), EC 4.2.1.56
   citrate [cytosol] + malate [mitochondria] ⇌ citrate [mitochondria] + malate [cytosol]
   Genes: SLC25A1
   Evidence: PMID 14598172

217. Mitochondrial Carrier (Mc) Tcdb:2.A.29.7.2 (MAR02220)
   citrate [cytosol] + succinate [mitochondria] ⇌ citrate [mitochondria] + succinate [cytosol]
   Genes: SLC25A1
   Evidence: PMID 14598172, 16919238, 17173541, 18406340, 8132483

218. Mitochondrial Carrier (Mc) Tcdb:2.A.29.7.2 (MAR02406)
   citrate [mitochondria] + oxalate [cytosol] ⇌ citrate [cytosol] + oxalate [mitochondria]
   Genes: SLC25A1
   Evidence: PMID 14598172, 16919238, 17173541, 18406340, 8132483

219. MAR06292
   H+ [cytosol] + isocitrate [cytosol] + oxalate [mitochondria] → H+ [mitochondria] + isocitrate [mitochondria] + oxalate [cytosol]
   Genes: SLC25A1
   Evidence: PMID 14598172

220. MAR06297
   isocitrate [mitochondria] + PEP [cytosol] ⇌ isocitrate [cytosol] + PEP [mitochondria]
   Genes: SLC25A1
   Evidence: PMID 14598172

221. MAR06290
   H+ [cytosol] + isocitrate [cytosol] + succinate [mitochondria] → H+ [mitochondria] + isocitrate [mitochondria] + succinate [cytosol]
   Genes: SLC25A1
   Evidence: PMID 14598172

222. Mitochondrial Carrier (Mc) Tcdb:2.A.29.7.2 (MAR02216)
   isocitrate [mitochondria] + malate [cytosol] ⇌ isocitrate [cytosol] + malate [mitochondria]
   Genes: SLC25A1
   Evidence: PMID 14598172, 16919238, 17173541, 18406340, 8132483

223. MAR06291
   H+ [cytosol] + isocitrate [cytosol] + malate [mitochondria] → H+ [mitochondria] + isocitrate [mitochondria] + malate [cytosol]
   Genes: SLC25A1
   Evidence: PMID 14598172

224. Mitochondrial Carrier (Mc) Tcdb:2.A.29.7.2 (MAR02413)
   isocitrate [mitochondria] + succinate [cytosol] ⇌ isocitrate [cytosol] + succinate [mitochondria]
   Genes: SLC25A1
   Evidence: PMID 14598172, 16919238, 17173541, 18406340, 8132483

225. MAR06986
   isocitrate [cytosol] ⇌ isocitrate [peroxisome]

226. Mitochondrial Carrier (Mc) Tcdb:2.A.29.7.2 (MAR02414)
   isocitrate [mitochondria] + oxalate [cytosol] ⇌ isocitrate [cytosol] + oxalate [mitochondria]
   Genes: SLC25A1
   Evidence: PMID 14598172, 16919238, 17173541, 18406340, 8132483

227. Transport of Isocitrate (MAR09831)
   isocitrate [extracellular] ⇌ isocitrate [cytosol]

228. MAR04854
   fumarate [cytosol] + succinate [mitochondria] ⇌ fumarate [mitochondria] + succinate [cytosol]
   Genes: SLC25A10
   Evidence: PMID 14598172, 17173541, 18406340, 10585886, 4424886, 4441366, 5099217, 8329439

229. MAR04855
   fumarate [cytosol] + malate [mitochondria] ⇌ fumarate [mitochondria] + malate [cytosol]
   Genes: SLC25A11
   Evidence: PMID 14598172, 17173541, 18406340, 10585886, 4424886, 4441366, 5099217, 8329439

230. MAR06521
   fumarate [cytosol] + thiosulfate [mitochondria] ⇌ fumarate [mitochondria] + thiosulfate [cytosol]
   Genes: SLC25A10

231. MAR08741
   fumarate [cytosol] + sulfite [mitochondria] ⇌ fumarate [mitochondria] + sulfite [cytosol]
   Genes: SLC25A10

232. MAR08742
   fumarate [cytosol] + sulfate [mitochondria] ⇌ fumarate [mitochondria] + sulfate [cytosol]
   Genes: SLC25A10

233. MAR01913
   2 ATP [cytosol] + 2 H2O [cytosol] + sulfate [cytosol] → 2 ADP [cytosol] + 2 H+ [cytosol] + 2 Pi [cytosol] + sulfate [extracellular]
   Evidence: PMID 15297262 Closed in the default model.

234. MAR04946
   2 HCO3- [cytosol] + sulfate [extracellular] → 2 HCO3- [extracellular] + sulfate [cytosol]
   Genes: SLC26A3 or SLC26A8 or SLC26A1 or SLC26A7 or SLC26A2 or SLC26A9 or SLC26A11
   Evidence: PMID 12759755 Closed in the default model.

235. MAR06143
   20-hydroxy-arachidonate [cytosol] + HCO3- [extracellular] + S-glutathionyl-2-4-dinitrobenzene [extracellular] → 20-hydroxy-arachidonate [extracellular] + HCO3- [cytosol] + S-glutathionyl-2-4-dinitrobenzene [cytosol]
   Genes: SLCO1B1
   Evidence: PMID 14579113, 11076396 Closed in the default model.

236. MAR01878
   HCO3- [cytosol] + taurocholate [extracellular] → HCO3- [extracellular] + taurocholate [cytosol]
   Genes: SLCO1A2 or SLCO4A1 or SLCO1B3 or SLCO1B1 Closed in the default model.

237. MAR06144
   20-hydroxy-arachidonate [cytosol] + HCO3- [extracellular] + S-glutathionyl-ethacrynic acid [extracellular] → 20-hydroxy-arachidonate [extracellular] + HCO3- [cytosol] + S-glutathionyl-ethacrynic acid [cytosol]
   Genes: SLCO1B1
   Evidence: PMID 14579113, 11076396 Closed in the default model.

238. MAR01898
   glutathionyl-leukotriene C4 [cytosol] + HCO3- [cytosol] + noradrenaline [extracellular] → glutathionyl-leukotriene C4 [extracellular] + HCO3- [extracellular] + noradrenaline [cytosol]
   Genes: SLC7A9 or SLCO1A2 or SLCO1B3
   Evidence: PMID 14579113 Closed in the default model.

239. MAR06159
   HCO3- [cytosol] + leukotriene F4 [extracellular] + S-glutathionyl-ethacrynic acid [cytosol] ⇌ HCO3- [extracellular] + leukotriene F4 [cytosol] + S-glutathionyl-ethacrynic acid [extracellular]
   Genes: SLCO1B1
   Evidence: PMID 14579113, 11076396

240. MAR06174
   HCO3- [cytosol] + prostaglandin B2 [extracellular] + S-glutathionyl-ethacrynic acid [cytosol] ⇌ HCO3- [extracellular] + prostaglandin B2 [cytosol] + S-glutathionyl-ethacrynic acid [extracellular]
   Genes: SLCO1B1
   Evidence: PMID 14579113, 11076396

241. MAR06177
   HCO3- [cytosol] + prostaglandin C1 [extracellular] + S-glutathionyl-ethacrynic acid [cytosol] ⇌ HCO3- [extracellular] + prostaglandin C1 [cytosol] + S-glutathionyl-ethacrynic acid [extracellular]
   Genes: SLCO1B1
   Evidence: PMID 14579113, 11076396

242. MAR06207
   HCO3- [cytosol] + prostaglandin G2 [extracellular] + S-glutathionyl-ethacrynic acid [cytosol] ⇌ HCO3- [extracellular] + prostaglandin G2 [cytosol] + S-glutathionyl-ethacrynic acid [extracellular]
   Genes: SLCO1B1
   Evidence: PMID 14579113, 11076396

243. MAR06219
   GSH [cytosol] + HCO3- [cytosol] + LTD4 [extracellular] ⇌ GSH [extracellular] + HCO3- [extracellular] + LTD4 [cytosol]
   Genes: SLCO2A1
   Evidence: PMID 11076394, 11076396, 14579113

244. MAR06221
   GSH [cytosol] + HCO3- [cytosol] + leukotriene A4 [extracellular] ⇌ GSH [extracellular] + HCO3- [extracellular] + leukotriene A4 [cytosol]
   Genes: SLCO2A1
   Evidence: PMID 11076394, 11076396, 14579113

245. MAR06222
   GSH [cytosol] + HCO3- [cytosol] + leukotriene B4 [extracellular] ⇌ GSH [extracellular] + HCO3- [extracellular] + leukotriene B4 [cytosol]
   Genes: SLCO2A1
   Evidence: PMID 11076394, 11076396, 14579113

246. MAR06223
   GSH [cytosol] + HCO3- [cytosol] + leukotriene F4 [extracellular] ⇌ GSH [extracellular] + HCO3- [extracellular] + leukotriene F4 [cytosol]
   Genes: SLCO2A1
   Evidence: PMID 11076394, 11076396, 14579113

247. MAR06224
   GSH [cytosol] + HCO3- [cytosol] + prostaglandin A1 [extracellular] ⇌ GSH [extracellular] + HCO3- [extracellular] + prostaglandin A1 [cytosol]
   Genes: SLCO2A1
   Evidence: PMID 11076394, 11076396, 14579113

248. MAR06225
   GSH [cytosol] + HCO3- [cytosol] + prostaglandin A2 [extracellular] ⇌ GSH [extracellular] + HCO3- [extracellular] + prostaglandin A2 [cytosol]
   Genes: SLCO2A1
   Evidence: PMID 11076394, 11076396, 14579113

249. MAR06226
   GSH [cytosol] + HCO3- [cytosol] + prostaglandin B1 [extracellular] ⇌ GSH [extracellular] + HCO3- [extracellular] + prostaglandin B1 [cytosol]
   Genes: SLCO2A1
   Evidence: PMID 11076394, 11076396, 14579113

250. MAR06227
   GSH [cytosol] + HCO3- [cytosol] + prostaglandin B2 [extracellular] ⇌ GSH [extracellular] + HCO3- [extracellular] + prostaglandin B2 [cytosol]
   Genes: SLCO2A1
   Evidence: PMID 11076394, 11076396, 14579113

251. MAR06228
   GSH [cytosol] + HCO3- [cytosol] + prostaglandin C1 [extracellular] ⇌ GSH [extracellular] + HCO3- [extracellular] + prostaglandin C1 [cytosol]
   Genes: SLCO2A1
   Evidence: PMID 11076394, 11076396, 14579113

252. MAR06229
   GSH [cytosol] + HCO3- [cytosol] + prostaglandin C2 [extracellular] ⇌ GSH [extracellular] + HCO3- [extracellular] + prostaglandin C2 [cytosol]
   Genes: SLCO2A1
   Evidence: PMID 11076394, 11076396, 14579113

253. MAR06230
   GSH [cytosol] + HCO3- [cytosol] + prostaglandin D1 [extracellular] ⇌ GSH [extracellular] + HCO3- [extracellular] + prostaglandin D1 [cytosol]
   Genes: SLCO2A1
   Evidence: PMID 11076394, 11076396, 14579113

254. MAR06231
   GSH [cytosol] + HCO3- [cytosol] + prostaglandin D2 [extracellular] ⇌ GSH [extracellular] + HCO3- [extracellular] + prostaglandin D2 [cytosol]
   Genes: SLCO2A1
   Evidence: PMID 11076394, 11076396, 14579113

255. MAR06232
   GSH [cytosol] + HCO3- [cytosol] + prostaglandin D3 [extracellular] ⇌ GSH [extracellular] + HCO3- [extracellular] + prostaglandin D3 [cytosol]
   Genes: SLCO2A1
   Evidence: PMID 11076394, 11076396, 14579113

256. MAR06233
   GSH [cytosol] + HCO3- [cytosol] + prostaglandin E1 [extracellular] ⇌ GSH [extracellular] + HCO3- [extracellular] + prostaglandin E1 [cytosol]
   Genes: SLCO2A1
   Evidence: PMID 11076394, 11076396, 14579113

257. MAR06234
   GSH [cytosol] + HCO3- [cytosol] + prostaglandin E3 [extracellular] ⇌ GSH [extracellular] + HCO3- [extracellular] + prostaglandin E3 [cytosol]
   Genes: SLCO2A1
   Evidence: PMID 11076394, 11076396, 14579113

258. MAR06235
   GSH [cytosol] + HCO3- [cytosol] + prostaglandin F1alpha [extracellular] ⇌ GSH [extracellular] + HCO3- [extracellular] + prostaglandin F1alpha [cytosol]
   Genes: SLCO2A1
   Evidence: PMID 11076394, 11076396, 14579113

259. MAR06236
   GSH [cytosol] + HCO3- [cytosol] + prostaglandin F2alpha [extracellular] ⇌ GSH [extracellular] + HCO3- [extracellular] + prostaglandin F2alpha [cytosol]
   Genes: SLCO2A1
   Evidence: PMID 11076394, 11076396, 14579113

260. MAR06237
   GSH [cytosol] + HCO3- [cytosol] + prostaglandin F2beta [extracellular] ⇌ GSH [extracellular] + HCO3- [extracellular] + prostaglandin F2beta [cytosol]
   Genes: SLCO2A1
   Evidence: PMID 11076394, 11076396, 14579113

261. MAR06238
   GSH [cytosol] + HCO3- [cytosol] + prostaglandin G2 [extracellular] ⇌ GSH [extracellular] + HCO3- [extracellular] + prostaglandin G2 [cytosol]
   Genes: SLCO2A1
   Evidence: PMID 11076394, 11076396, 14579113

262. MAR06239
   GSH [cytosol] + HCO3- [cytosol] + prostaglandin H2 [extracellular] ⇌ GSH [extracellular] + HCO3- [extracellular] + prostaglandin H2 [cytosol]
   Genes: SLCO2A1
   Evidence: PMID 11076394, 11076396, 14579113

263. MAR06240
   GSH [cytosol] + HCO3- [cytosol] + prostaglandin I2 [extracellular] ⇌ GSH [extracellular] + HCO3- [extracellular] + prostaglandin I2 [cytosol]
   Genes: SLCO2A1
   Evidence: PMID 11076394, 11076396, 14579113

264. Resistance-Nodulation-Cell Division (Rnd) Tcdb:2.A.60.1.2 (MAR02402)
   GSH [cytosol] + HCO3- [cytosol] + 10-HETE [extracellular] ⇌ 10-HETE [cytosol] + GSH [extracellular] + HCO3- [extracellular]
   Genes: SLCO2A1
   Evidence: PMID 11076394, 11076396, 14579113

265. Transport of W-Hydroxyl Arachidonic Acid, Active Transport (MAR10409)
   10-HETE [cytosol] + ATP [cytosol] + H2O [cytosol] → ADP [cytosol] + H+ [cytosol] + Pi [cytosol] + 10-HETE [extracellular]
   Evidence: PMID 24653705, 9831619, 5555776, 23104810

266. Resistance-Nodulation-Cell Division (Rnd) Tcdb:2.A.60.1.5 (MAR02396)
   glutathionyl-leukotriene C4 [cytosol] + HCO3- [cytosol] + 10-HETE [extracellular] → 10-HETE [cytosol] + glutathionyl-leukotriene C4 [extracellular] + HCO3- [extracellular]
   Genes: SLCO1B1
   Evidence: PMID 11076396, 14579113 Closed in the default model.

267. Transport of W-Hydroxyl Arachidonic Acid, Diffusion (MAR10410)
   10-HETE [cytosol] → 10-HETE [extracellular] Closed in the default model.

268. Resistance-Nodulation-Cell Division (Rnd) Tcdb:2.A.60.1.5 (MAR02398)
   HCO3- [cytosol] + S-glutathionyl-2-4-dinitrobenzene [cytosol] + 10-HETE [extracellular] → 10-HETE [cytosol] + HCO3- [extracellular] + S-glutathionyl-2-4-dinitrobenzene [extracellular]
   Genes: SLCO1B1
   Evidence: PMID 11076396, 14579113 Closed in the default model.

269. Transport of Phosphoenolpyruvate (MAR09112), EC 1.5.1.2
   HCO3- [extracellular] + PEP [cytosol] ⇌ HCO3- [cytosol] + PEP [extracellular]

270. MAR01899
   HCO3- [cytosol] + noradrenaline [extracellular] + S-glutathionyl-2-4-dinitrobenzene [cytosol] → HCO3- [extracellular] + noradrenaline [cytosol] + S-glutathionyl-2-4-dinitrobenzene [extracellular]
   Genes: SLC7A9 or SLCO1A2 or SLCO1B3
   Evidence: PMID 14579113 Closed in the default model.

271. Transport of Deoxycholate, Antiport with Bicarbonate (MAR10015)
   3alpha,12alpha-dihydroxy-5beta-cholanate [cytosol] + HCO3- [extracellular] ⇌ HCO3- [cytosol] + 3alpha,12alpha-dihydroxy-5beta-cholanate [extracellular]
   Evidence: PMID 9334206

272. MAR01900
   HCO3- [cytosol] + noradrenaline [extracellular] + S-glutathionyl-ethacrynic acid [cytosol] → HCO3- [extracellular] + noradrenaline [cytosol] + S-glutathionyl-ethacrynic acid [extracellular]
   Genes: SLC7A9 or SLCO1A2 or SLCO1B3
   Evidence: PMID 14579113 Closed in the default model.

273. Transport of Taurodeoxycholate, Antiport with Bicarbonate (MAR10021)
   HCO3- [extracellular] + taurodeoxycholate [cytosol] ⇌ HCO3- [cytosol] + taurodeoxycholate [extracellular]
   Evidence: PMID 9334206

274. MAR01901
   glutathionyl-leukotriene C4 [cytosol] + HCO3- [cytosol] + serotonin [extracellular] → glutathionyl-leukotriene C4 [extracellular] + HCO3- [extracellular] + serotonin [cytosol]
   Genes: SLC7A9 or SLCO1A2 or SLCO1B3
   Evidence: PMID 14579113 Closed in the default model.

275. Transport of 5Beta-Cholestane-3Alpha, 7Alpha, 12Alpha, 24S, 25-Pentol, Atiport with Bicarbonate (MAR10156)
   HCO3- [extracellular] + 5beta-cholestane-3alpha,7alpha,12alpha,24s,25-pentol [cytosol] → HCO3- [cytosol] + 5beta-cholestane-3alpha,7alpha,12alpha,24s,25-pentol [extracellular]
   Evidence: PMID 9334206 Closed in the default model.

276. MAR01902
   HCO3- [cytosol] + serotonin [extracellular] + S-glutathionyl-2-4-dinitrobenzene [cytosol] → HCO3- [extracellular] + serotonin [cytosol] + S-glutathionyl-2-4-dinitrobenzene [extracellular]
   Genes: SLC7A9 or SLCO1A2 or SLCO1B3
   Evidence: PMID 14579113 Closed in the default model.

277. Malonate Transport, Antiport with Bicarbonate (MAR10362)
   HCO3- [extracellular] + malonate [cytosol] → HCO3- [cytosol] + malonate [extracellular]
   Evidence: PMID 3627105 Closed in the default model.

278. MAR01903
   HCO3- [cytosol] + serotonin [extracellular] + S-glutathionyl-ethacrynic acid [cytosol] → HCO3- [extracellular] + serotonin [cytosol] + S-glutathionyl-ethacrynic acid [extracellular]
   Genes: SLC7A9 or SLCO1A2 or SLCO1B3
   Evidence: PMID 14579113 Closed in the default model.

279. 12-Dehydrocholic acid transport via bicarbonate countertransport (MAR12143)
   HCO3- [cytosol] + 12-Dehydrocholic acid; 12-Oxodeoxycholic acid; 12oxo-3alpha,7alpha-Dihydroxy-5beta-cholan-24-oic acid [extracellular] ⇌ HCO3- [extracellular] + 12-Dehydrocholic acid; 12-Oxodeoxycholic acid; 12oxo-3alpha,7alpha-Dihydroxy-5beta-cholan-24-oic acid [cytosol]
   Genes: SLCO1B3 or SLCO1B1 or SLC51A or SLC51B
   Evidence: PMID 25210150, 26579438

280. 12-Dehydrocholic acid ABC bile acid transporter (MAR12142)
   ATP [cytosol] + H2O [cytosol] + 12-Dehydrocholic acid; 12-Oxodeoxycholic acid; 12oxo-3alpha,7alpha-Dihydroxy-5beta-cholan-24-oic acid [cytosol] → ADP [cytosol] + H+ [cytosol] + Pi [cytosol] + 12-Dehydrocholic acid; 12-Oxodeoxycholic acid; 12oxo-3alpha,7alpha-Dihydroxy-5beta-cholan-24-oic acid [extracellular]
   Genes: ABCC2 or ABCB11 or ABCC3 or ABCC4
   Evidence: PMID 25210150, 26579438, 23506869

281. 12-Dehydrocholic acid transport via sodium cotransport (MAR12144)
   2 Na+ [extracellular] + 12-Dehydrocholic acid; 12-Oxodeoxycholic acid; 12oxo-3alpha,7alpha-Dihydroxy-5beta-cholan-24-oic acid [extracellular] → 2 Na+ [cytosol] + 12-Dehydrocholic acid; 12-Oxodeoxycholic acid; 12oxo-3alpha,7alpha-Dihydroxy-5beta-cholan-24-oic acid [cytosol]
   Genes: SLC10A1 or SLC10A2
   Evidence: PMID 25210150, 26579438 Closed in the default model.

282. 3-Dehydrochenodeoxycholic acid transport via bicarbonate countertransport (MAR12148)
   HCO3- [cytosol] + 3-Dehydrochenodeoxychollyc acid; 7oxo-3alpha-hydroxy-5beta-cholan-24-oic acid [extracellular] ⇌ HCO3- [extracellular] + 3-Dehydrochenodeoxychollyc acid; 7oxo-3alpha-hydroxy-5beta-cholan-24-oic acid [cytosol]
   Genes: SLCO1B3 or SLCO1B1 or SLC51A or SLC51B
   Evidence: PMID 25210150, 26579438

283. 3-Dehydrocholic acid  transport via bicarbonate countertransport (MAR12151)
   HCO3- [cytosol] + 3-Dehydrocholic acid; 3oxo-7alpha,12alpha-Dihydroxy-5beta-cholan-24-oic acid [extracellular] ⇌ HCO3- [extracellular] + 3-Dehydrocholic acid; 3oxo-7alpha,12alpha-Dihydroxy-5beta-cholan-24-oic acid [cytosol]
   Genes: SLCO1B3 or SLCO1B1 or SLC51A or SLC51B
   Evidence: PMID 25210150, 26579438

284. 3-dehydro-deoxycholic acid transport via bicarbonate countertransport (MAR12155)
   HCO3- [cytosol] + 3-dehydro-Deoxycholate [extracellular] ⇌ HCO3- [extracellular] + 3-dehydro-Deoxycholate [cytosol]
   Genes: SLCO1B3 or SLCO1B1 or SLC51A or SLC51B
   Evidence: PMID 25210150, 26579438

285. 3-dehydro-lithocholic acid transport via bicarbonate countertransport (MAR12159)
   HCO3- [cytosol] + 3-dehydro-Lithocholate [extracellular] ⇌ HCO3- [extracellular] + 3-dehydro-Lithocholate [cytosol]
   Genes: SLCO1B3 or SLCO1B1 or SLC51A or SLC51B
   Evidence: PMID 25210150, 26579438

286. 7-Dehydrochenodeoxycholic acid transport via bicarbonate countertransport (MAR12162)
   HCO3- [cytosol] + 7-Dehydrochenodeoxycholic acid; 7oxo-3alpha-hydroxy-5beta-cholan-24-oic acid [extracellular] ⇌ HCO3- [extracellular] + 7-Dehydrochenodeoxycholic acid; 7oxo-3alpha-hydroxy-5beta-cholan-24-oic acid [cytosol]
   Genes: SLCO1B3 or SLCO1B1 or SLC51A or SLC51B
   Evidence: PMID 25210150, 26579438

287. 7-Dehydrocholic acid transport via bicarbonate countertransport (MAR12165)
   HCO3- [cytosol] + 7-Dehydrocholic acid; 7-Oxodeoxycholic acid; 7oxo-3alpha,12alpha-Dihydroxy-5beta-cholan-24-oic acid [extracellular] ⇌ HCO3- [extracellular] + 7-Dehydrocholic acid; 7-Oxodeoxycholic acid; 7oxo-3alpha,12alpha-Dihydroxy-5beta-cholan-24-oic acid [cytosol]
   Genes: SLCO1B3 or SLCO1B1 or SLC51A or SLC51B
   Evidence: PMID 25210150, 26579438

288. Chenodeoxycholic acid 3-sulfate transport via bicarbonate countertransport (MAR12182)
   HCO3- [cytosol] + sulfochenodeoxycholate [extracellular] ⇌ HCO3- [extracellular] + sulfochenodeoxycholate [cytosol]
   Genes: SLCO1B3 or SLCO1B1
   Evidence: PMID 19131563

289. Coprostanol transport via bicarbonate countertransport (MAR12185)
   HCO3- [cytosol] + Coprostanol [extracellular] ⇌ HCO3- [extracellular] + Coprostanol [cytosol]
   Genes: SLCO1B3 or SLCO1B1 or SLC51A or SLC51B
   Evidence: PMID 25210150, 26579438

290. hyocholic acid transport via bicarbonate countertransport (MAR12263)
   HCO3- [cytosol] + Hyocholic acid; gamma-Muricholate [extracellular] ⇌ HCO3- [extracellular] + Hyocholic acid; gamma-Muricholate [cytosol]
   Genes: SLCO1B3 or SLCO1B1 or SLC51A or SLC51B
   Evidence: PMID 25210150, 26579438

291. Isochenodeoxycholic acid transport via bicarbonate countertransport (MAR12267)
   HCO3- [cytosol] + Isochenodeoxycholic acid; 3beta,7alpha-Dihydroxy-5beta-cholanic acid [extracellular] ⇌ HCO3- [extracellular] + Isochenodeoxycholic acid; 3beta,7alpha-Dihydroxy-5beta-cholanic acid [cytosol]
   Genes: SLCO1B3 or SLCO1B1 or SLC51A or SLC51B
   Evidence: PMID 25210150, 26579438

292. Isocholic acid transport via bicarbonate countertransport (MAR12270)
   HCO3- [cytosol] + Isochenodeoxycholic acid; 3beta,7alpha,12alpha-Trihydroxy-5beta-cholanic acid [extracellular] ⇌ HCO3- [extracellular] + Isochenodeoxycholic acid; 3beta,7alpha,12alpha-Trihydroxy-5beta-cholanic acid [cytosol]
   Genes: SLCO1B3 or SLCO1B1 or SLC51A or SLC51B
   Evidence: PMID 25210150, 26579438

293. taurohyocholic acid transport via bicarbonate countertransport (MAR12295)
   HCO3- [cytosol] + Taurohyocholic acid; N-(3alpha,6alpha,7alpha-Trihydroxy-5beta-cholan-24-oyl)taurine [extracellular] ⇌ HCO3- [extracellular] + Taurohyocholic acid; N-(3alpha,6alpha,7alpha-Trihydroxy-5beta-cholan-24-oyl)taurine [cytosol]
   Genes: SLCO1B3 or SLCO1B1 or SLC51A or SLC51B
   Evidence: PMID 25210150, 26579438

294. Ursocholic acid transport via bicarbonate countertransport (MAR12301)
   HCO3- [cytosol] + Ursocholic acid; 3alpha,7beta,12alpha-Trihydroxy-5beta-cholan-24-oic acid; 3alpha,7beta,12alpha-Trihydroxy-5beta-cholanic acid; 7beta-Hydroxyisocholic acid; 7-Epicholic acid [extracellular] ⇌ HCO3- [extracellular] + Ursocholic acid; 3alpha,7beta,12alpha-Trihydroxy-5beta-cholan-24-oic acid; 3alpha,7beta,12alpha-Trihydroxy-5beta-cholanic acid; 7beta-Hydroxyisocholic acid; 7-Epicholic acid [cytosol]
   Genes: SLCO1B3 or SLCO1B1 or SLC51A or SLC51B
   Evidence: PMID 25210150, 26579438

295. Ursodeoxycholic acid 3-sulfate transport via bicarbonate countertransport (MAR12304)
   HCO3- [cytosol] + Ursodeoxycholic acid 3-sulfate [extracellular] ⇌ HCO3- [extracellular] + Ursodeoxycholic acid 3-sulfate [cytosol]
   Genes: SLCO1B3 or SLCO1B1
   Evidence: PMID 19131563

296. Ursodeoxycholic acid transport via bicarbonate countertransport (MAR12306)
   HCO3- [cytosol] + ursodeoxycholate [extracellular] ⇌ HCO3- [extracellular] + ursodeoxycholate [cytosol]
   Genes: SLCO1B3 or SLCO1B1 or SLC51A or SLC51B
   Evidence: PMID 25210150, 26579438

297. Transport of Bile Acid, Ursodeoxycholate, Active Transport (MAR10453)
   ATP [cytosol] + H2O [cytosol] + ursodeoxycholate [cytosol] → ADP [cytosol] + H+ [cytosol] + Pi [cytosol] + ursodeoxycholate [extracellular]
   Genes: ABCC2 or ABCB11 or ABCC3 or ABCC4
   Evidence: PMID 19498215 Closed in the default model.

298. MAR06077
   glutathionyl-leukotriene C4 [cytosol] + HCO3- [cytosol] + ursodeoxycholate [extracellular] → glutathionyl-leukotriene C4 [extracellular] + HCO3- [extracellular] + ursodeoxycholate [cytosol]
   Genes: SLCO1A2 and SLCO1B3
   Evidence: PMID 11076394, 11076396, 14579113 Closed in the default model.

299. MAR06078
   HCO3- [cytosol] + S-glutathionyl-2-4-dinitrobenzene [cytosol] + ursodeoxycholate [extracellular] → HCO3- [extracellular] + S-glutathionyl-2-4-dinitrobenzene [extracellular] + ursodeoxycholate [cytosol]
   Genes: SLCO1A2 and SLCO1B3
   Evidence: PMID 11076394, 11076396, 14579113 Closed in the default model.

300. MAR06079
   HCO3- [cytosol] + S-glutathionyl-ethacrynic acid [cytosol] + ursodeoxycholate [extracellular] → HCO3- [extracellular] + S-glutathionyl-ethacrynic acid [extracellular] + ursodeoxycholate [cytosol]
   Genes: SLCO1A2 and SLCO1B3
   Evidence: PMID 11076394, 11076396, 14579113 Closed in the default model.

301. Ursodeoxycholic acid transport via sodium cotransport (MAR12307)
   2 Na+ [extracellular] + ursodeoxycholate [extracellular] → 2 Na+ [cytosol] + ursodeoxycholate [cytosol]
   Genes: SLC10A1 or SLC10A2
   Evidence: PMID 25210150, 26579438 Closed in the default model.

302. Ursodeoxycholic acid 3-sulfate ABC bile acid transporter (MAR12303)
   ATP [cytosol] + H2O [cytosol] + Ursodeoxycholic acid 3-sulfate [cytosol] → ADP [cytosol] + H+ [cytosol] + Pi [cytosol] + Ursodeoxycholic acid 3-sulfate [extracellular]
   Genes: ABCC2 or ABCC3 or ABCG2 or ABCC4
   Evidence: PMID 19131563, 25210150 Closed in the default model.

303. Ursocholic acid ABC bile acid transporter (MAR12300)
   ATP [cytosol] + H2O [cytosol] + Ursocholic acid; 3alpha,7beta,12alpha-Trihydroxy-5beta-cholan-24-oic acid; 3alpha,7beta,12alpha-Trihydroxy-5beta-cholanic acid; 7beta-Hydroxyisocholic acid; 7-Epicholic acid [cytosol] → ADP [cytosol] + H+ [cytosol] + Pi [cytosol] + Ursocholic acid; 3alpha,7beta,12alpha-Trihydroxy-5beta-cholan-24-oic acid; 3alpha,7beta,12alpha-Trihydroxy-5beta-cholanic acid; 7beta-Hydroxyisocholic acid; 7-Epicholic acid [extracellular]
   Genes: ABCC2 or ABCB11 or ABCC3 or ABCC4
   Evidence: PMID 25210150, 26579438, 23506869

304. Ursocholic acid transport via sodium cotransport (MAR12302)
   2 Na+ [extracellular] + Ursocholic acid; 3alpha,7beta,12alpha-Trihydroxy-5beta-cholan-24-oic acid; 3alpha,7beta,12alpha-Trihydroxy-5beta-cholanic acid; 7beta-Hydroxyisocholic acid; 7-Epicholic acid [extracellular] → 2 Na+ [cytosol] + Ursocholic acid; 3alpha,7beta,12alpha-Trihydroxy-5beta-cholan-24-oic acid; 3alpha,7beta,12alpha-Trihydroxy-5beta-cholanic acid; 7beta-Hydroxyisocholic acid; 7-Epicholic acid [cytosol]
   Genes: SLC10A1 or SLC10A2
   Evidence: PMID 25210150, 26579438 Closed in the default model.

305. taurohyocholic acid ABC bile acid transporter (MAR12294)
   ATP [cytosol] + H2O [cytosol] + Taurohyocholic acid; N-(3alpha,6alpha,7alpha-Trihydroxy-5beta-cholan-24-oyl)taurine [cytosol] → ADP [cytosol] + H+ [cytosol] + Pi [cytosol] + Taurohyocholic acid; N-(3alpha,6alpha,7alpha-Trihydroxy-5beta-cholan-24-oyl)taurine [extracellular]
   Genes: ABCC2 or ABCB11 or ABCC3
   Evidence: PMID 25210150, 26579438

306. taurohyocholic acid transport via sodium cotransport (MAR12296)
   2 Na+ [extracellular] + Taurohyocholic acid; N-(3alpha,6alpha,7alpha-Trihydroxy-5beta-cholan-24-oyl)taurine [extracellular] → 2 Na+ [cytosol] + Taurohyocholic acid; N-(3alpha,6alpha,7alpha-Trihydroxy-5beta-cholan-24-oyl)taurine [cytosol]
   Genes: SLC10A1 or SLC10A2
   Evidence: PMID 25210150, 26579438 Closed in the default model.

307. Isocholic acid ABC bile acid transporter (MAR12269)
   ATP [cytosol] + H2O [cytosol] + Isochenodeoxycholic acid; 3beta,7alpha,12alpha-Trihydroxy-5beta-cholanic acid [cytosol] → ADP [cytosol] + H+ [cytosol] + Pi [cytosol] + Isochenodeoxycholic acid; 3beta,7alpha,12alpha-Trihydroxy-5beta-cholanic acid [extracellular]
   Genes: ABCC2 or ABCB11 or ABCC3 or ABCC4
   Evidence: PMID 25210150, 26579438, 23506869

308. Isocholic acid transport via sodium cotransport (MAR12271)
   2 Na+ [extracellular] + Isochenodeoxycholic acid; 3beta,7alpha,12alpha-Trihydroxy-5beta-cholanic acid [extracellular] → 2 Na+ [cytosol] + Isochenodeoxycholic acid; 3beta,7alpha,12alpha-Trihydroxy-5beta-cholanic acid [cytosol]
   Genes: SLC10A1 or SLC10A2
   Evidence: PMID 25210150, 26579438 Closed in the default model.

309. Isochenodeoxycholic acid ABC bile acid transporter (MAR12266)
   ATP [cytosol] + H2O [cytosol] + Isochenodeoxycholic acid; 3beta,7alpha-Dihydroxy-5beta-cholanic acid [cytosol] → ADP [cytosol] + H+ [cytosol] + Pi [cytosol] + Isochenodeoxycholic acid; 3beta,7alpha-Dihydroxy-5beta-cholanic acid [extracellular]
   Genes: ABCC2 or ABCB11 or ABCC3 or ABCC4
   Evidence: PMID 25210150, 26579438, 23506869

310. Isochenodeoxycholic acid transport via sodium cotransport (MAR12268)
   2 Na+ [extracellular] + Isochenodeoxycholic acid; 3beta,7alpha-Dihydroxy-5beta-cholanic acid [extracellular] → 2 Na+ [cytosol] + Isochenodeoxycholic acid; 3beta,7alpha-Dihydroxy-5beta-cholanic acid [cytosol]
   Genes: SLC10A1 or SLC10A2
   Evidence: PMID 25210150, 26579438 Closed in the default model.

311. hyocholic acid ABC bile acid transporter (MAR12262)
   ATP [cytosol] + H2O [cytosol] + Hyocholic acid; gamma-Muricholate [cytosol] → ADP [cytosol] + H+ [cytosol] + Pi [cytosol] + Hyocholic acid; gamma-Muricholate [extracellular]
   Genes: ABCC2 or ABCB11 or ABCC3
   Evidence: PMID 25210150, 26579438

312. hyocholic acid transport via sodium cotransport (MAR12264)
   2 Na+ [extracellular] + Hyocholic acid; gamma-Muricholate [extracellular] → 2 Na+ [cytosol] + Hyocholic acid; gamma-Muricholate [cytosol]
   Genes: SLC10A1 or SLC10A2
   Evidence: PMID 25210150, 26579438 Closed in the default model.